1292.160 (emmamglass/Bacterial_Pathogens_GENRE_Database): Primary bile acid biosynthesis
Organism: Staphylococcus warneri
4 reactions and 1 gene.
The model file names no subsystems; reactions are grouped by the subsystem or pathway that their identifiers have in BiGG, VMH, KEGG or MetaCyc, so a group may be only a fragment of its pathway.
Identifiers like cbb:CLD_2374 are KEGG genes, often of other species, which seem to stand in for this genome's matching genes.

1. Glycochenodeoxycholate amidohydrolase (rxn02795_c), EC 3.5.1.24
   Glycochenodeoxycholate + H2O <=> Chenodiol + Glycine  (cytosol)
   Genes: cbb:CLD_2374

2. Glycocholate amidohydrolase (rxn04068_c), EC 3.5.1.24
   Glycocholate + H2O <=> Cholate + Glycine  (cytosol)
   Genes: cbb:CLD_2374

3. Taurocholate amidohydrolase (rxn02015_c), EC 3.5.1.24
   Taurocholate + H2O <=> Taurine + Cholate  (cytosol)
   Genes: cbb:CLD_2374

4. chenodeoxycholoyltaurine amidohydrolase (rxn02796_c), EC 3.5.1.24, 3.5.1.74
   Taurochenodeoxycholate + H2O <=> Taurine + Chenodiol  (cytosol)
   Genes: cbb:CLD_2374